Generated by homology with MetaCyc database (JunGeng/Microbiota-D3): partial TCA cycle (obligate autotrophs)
Organism: Streptococcus gallolyticus subsp. gallolyticus DSM 16831
6 reactions and 7 genes.

- hydrogencarbonate + phosphoenolpyruvate → oxaloacetate + phosphate in the system. phosphoenolpyruvate carboxylase (EC 4.1.1.31), encoded by WP_013643289.1. KEGG R00345.
- acetyl-CoA + oxaloacetate + H2O → citrate + CoA + H+ in the system. citrate synthase (EC 2.3.3.16, 2.3.3.1), encoded by WP_074656500.1. Rhea 16846; KEGG R00351.
- citrate ⇌ cis-aconitate + H2O in the system. citrate hydro-lyase;citrate dehydratase;citrate hydro-lyase (cis-aconitate-forming);aconitase;aconitate hydratase;Cytoplasmic aconitate hydratase, encoded by WP_013642889.1. Rhea 10231; KEGG R01325.
- cis-aconitate + H2O ⇌ D-threo-isocitrate in the system. D-threo-isocitrate hydro-lyase (cis-aconitate-forming);aconitate hydratase;aconitase, encoded by WP_013642889.1. Rhea 22147; KEGG R01900.
- 2-oxoglutarate + L-aspartate ⇌ L-glutamate + oxaloacetate in the system. aspartate aminotransferase;aspartate transaminase (EC 2.6.1.1), encoded by FOC63_RS00460 or WP_077497137.1. Rhea 21827; KEGG R00355.
- L-glutamate + NADP+ + H2O ⇌ 2-oxoglutarate + ammonium + NADPH + H+ in the system. glutamate dehydrogenase 1 (NADP-dependent);glutamate dehydrogenase 2 (NADP-dependent);glutamate dehydrogenase (NADP-dependent);L-glutamate:NADP+ oxidoreductase (deaminating) (EC 1.4.1.4), encoded by gdhA or gltB. Rhea 11615; KEGG R00248.

Genes: gdhA, gltB, WP_074656500.1, WP_013642889.1, FOC63_RS00460, WP_077497137.1, WP_013643289.1